Cardiolipin Biosynthesis CL(18:1(9Z)/22:5(7Z,10Z,13Z,16Z,19Z)/22:5(4Z,7Z,10Z,13Z,16Z)/16:0) (SMP0079410, PW080426)

Organism: Bos taurus
Category: Metabolic
Propagated by homology from PW030089

Reactions and transport
1. NADH + Dihydroxyacetone phosphate + Hydrogen Ion => NAD + Glycerol 3-phosphate; catalyst: Glycerol-3-phosphate dehydrogenase [NAD(+)], cytoplasmic (GPD1)
2. Oleoyl-CoA + Glycerol 3-phosphate => Coenzyme A + LPA(18:1(9Z)/0:0); catalyst: Dihydroxyacetone phosphate acyltransferase (GNPAT)
3. Clupanodonoyl-CoA + LPA(18:1(9Z)/0:0) => Coenzyme A + PA(18:1(9Z)/22:5(7Z,10Z,13Z,16Z,19Z)); catalyst: 1-acyl-sn-glycerol-3-phosphate acyltransferase delta (AGPAT4)
4. Transport: PA(18:1(9Z)/22:5(7Z,10Z,13Z,16Z,19Z)) [Mitochondrial Outer Membrane] => PA(18:1(9Z)/22:5(7Z,10Z,13Z,16Z,19Z)) [Mitochondrial Inner Membrane]
5. Cytidine triphosphate + PA(18:1(9Z)/22:5(7Z,10Z,13Z,16Z,19Z)) => CDP-DG(18:1(9Z)/22:5(7Z,10Z,13Z,16Z,19Z)) + Pyrophosphate; catalyst: Phosphatidate cytidylyltransferase 2 (CDS2); EC 2.7.7.41
6. CDP-DG(18:1(9Z)/22:5(7Z,10Z,13Z,16Z,19Z)) + Glycerol 3-phosphate => Cytidine monophosphate + PGP(18:1(9Z)/22:5(7Z,10Z,13Z,16Z,19Z)); catalyst: CDP-diacylglycerol--glycerol-3-phosphate 3-phosphatidyltransferase, mitochondrial (PGS1); EC 2.7.8.5
7. Water + PGP(18:1(9Z)/22:5(7Z,10Z,13Z,16Z,19Z)) => PG(18:1(9Z)/22:5(7Z,10Z,13Z,16Z,19Z)) + Phosphate; catalyst: Protein tyrosine phosphatase, mitochondrial 1 (PTPMT1)
8. PG(18:1(9Z)/22:5(7Z,10Z,13Z,16Z,19Z)) + CDP-DG(22:5(4Z,7Z,10Z,13Z,16Z)/16:0) => Cytidine monophosphate + CL(18:1(9Z)/22:5(7Z,10Z,13Z,16Z,19Z)/22:5(4Z,7Z,10Z,13Z,16Z)/16:0); catalyst: CRLS1 protein (CRLS1)

Linked pathways
Glycolysis via Dihydroxyacetone phosphate

Proteins
Glycerol-3-phosphate dehydrogenase [NAD(+)], cytoplasmic (GPD1, Q5EA88); Phosphatidate cytidylyltransferase 2 (CDS2, A0JNC1); Dihydroxyacetone phosphate acyltransferase (GNPAT, A4IF87); CDP-diacylglycerol--glycerol-3-phosphate 3-phosphatidyltransferase, mitochondrial (PGS1, Q2KJ28); CRLS1 protein (CRLS1, A5PJS7); Protein tyrosine phosphatase, mitochondrial 1 (PTPMT1, Q2NKZ7); 1-acyl-sn-glycerol-3-phosphate acyltransferase delta (AGPAT4, Q5E9R2)

Metabolites
CDP-DG(18:1(9Z)/22:5(7Z,10Z,13Z,16Z,19Z)); CDP-DG(22:5(4Z,7Z,10Z,13Z,16Z)/16:0); CL(18:1(9Z)/22:5(7Z,10Z,13Z,16Z,19Z)/22:5(4Z,7Z,10Z,13Z,16Z)/16:0); Clupanodonoyl-CoA; Coenzyme A; Cytidine monophosphate; Cytidine triphosphate; Dihydroxyacetone phosphate; Glycerol 3-phosphate; Hydrogen Ion; LPA(18:1(9Z)/0:0); NAD; NADH; Oleoyl-CoA; PA(18:1(9Z)/22:5(7Z,10Z,13Z,16Z,19Z)); PG(18:1(9Z)/22:5(7Z,10Z,13Z,16Z,19Z)); PGP(18:1(9Z)/22:5(7Z,10Z,13Z,16Z,19Z)); Phosphate; Pyrophosphate; Water

Summary
Cardiolipin (CL) is an important component of the inner mitochondrial membrane where it constitutes about 20% of the total lipid composition. It is essential for the optimal function of numerous enzymes that are involved in mitochondrial energy metabolism. (Wikipedia) Cardiolipin biosynthesis occurs mainly in the mitochondria, but there also exists an alternative synthesis route for CDP-diacylglycerol that takes place in the endoplasmic reticulum. This second route may supplement this pathway. All membrane-localized enzymes are coloured dark green in the image. First, dihydroxyacetone phosphate (or glycerone phosphate) from glycolysis is used by the cytosolic enzyme glycerol-3-phosphate dehydrogenase [NAD(+)] to synthesize sn-glycerol 3-phosphate. Second, the mitochondrial outer membrane enzyme glycerol-3-phosphate acyltransferase esterifies an acyl-group to the sn-1 position of sn-glycerol 3-phosphate to form 1-acyl-sn-glycerol 3-phosphate (lysophosphatidic acid or LPA). Third, the enzyme 1-acyl-sn-glycerol-3-phosphate acyltransferase converts LPA into phosphatidic acid (PA or 1,2-diacyl-sn-glycerol 3-phosphate) by esterifying an acyl-group to the sn-2 position of the glycerol backbone. PA is then transferred to the inner mitochondrial membrane to continue cardiolipin synthesis. Fourth, magnesium-dependent phosphatidate cytidylyltransferase catalyzes the conversion of PA into CDP-diacylglycerol. Fifth, CDP-diacylglycerol--glycerol-3-phosphate 3-phosphatidyltransferase synthesizes phosphatidylglycerophosphate (PGP). Sixth, phosphatidylglycerophosphatase and protein-tyrosine phosphatase dephosphorylates PGP to form phosphatidylglycerol (PG). Last, cardiolipin synthase catalyzes the synthesis of cardiolipin by transferring a phosphatidyl group from a second CDP-diacylglycerol to PG. It requires a divalent metal cation cofactor.

References
PMID 22409430